Riboflavin metabolism in Lactobacillus johnsonii
Subsystem of 33959.508 (emmamglass/ProbioticsAndWomensHealth), a genome-scale metabolic model of Lactobacillus johnsonii. It holds 4 reactions and 11 genes.
The model file names no subsystems; reactions are grouped by the subsystem or pathway that their identifiers have in BiGG, VMH, KEGG or MetaCyc, so a group may be only a fragment of its pathway.
Identifiers like bths:CNY62_08055 are KEGG genes, often of other species, which seem to stand in for this genome's matching genes.

1. 5-amino-6-(5-phosphoribitylamino)uracil phosphatase, EC 3.1.3.-, 3.1.3.104
   5-Amino-6--5-phosphoribitylaminouracil + H2O → 4--1-D-Ribitylamino-5-aminouracil + Phosphate  (cytosol)
   Genes: bths:CNY62_08055 or baci:B1NLA3E_08120 or erm:EYR00_04730 or hmn:HM131_02740 or lpw:LpgJCM5343_16560 or vhl:BME96_13595 or lali:LA20249_00960 or bby:CY96_14800 or vil:CFK37_10160

2. Fmn Hydrolase, EC 3.1.3.-, 3.1.3.102, 3.1.3.2
   FMN + H2O → Riboflavin + Phosphate + H+  (cytosol)
   Genes: bths:CNY62_08055 or erm:EYR00_04730 or lpw:LpgJCM5343_16560 or lali:LA20249_00960

3. ATP:riboflavin 5'-phosphotransferase, EC 2.7.1.26
   ATP + Riboflavin ⇌ ADP + FMN  (cytosol)
   Genes: ljh:LJP_0745 or sbr:SY1_23010

4. ATP:FMN adenylyltransferase, EC 2.7.7.2
   ATP + FMN → PPi + FAD  (cytosol)
   Genes: ljh:LJP_0745 or sbr:SY1_23010

Genes: bths:CNY62_08055, baci:B1NLA3E_08120, erm:EYR00_04730, hmn:HM131_02740, lpw:LpgJCM5343_16560, vhl:BME96_13595, lali:LA20249_00960, bby:CY96_14800, vil:CFK37_10160, ljh:LJP_0745, sbr:SY1_23010